Alanine, aspartate and glutamate metabolism in Brucella abortus (strain S19)
Subsystem of Path2Models BMID000000140837, a genome-scale metabolic model of Brucella abortus (strain S19). It holds 28 reactions and 50 genes.
The model assigns no subsystems; reactions are grouped by the KEGG pathway of their KEGG reaction, so a group may be only a fragment of its pathway. Arrows are two-way because the pipeline did not curate directions.

reaction | equation | compartment | EC | gene rule | PMID
MNXR55597_i: 5-phosphoribosylamine:diphosphate phospho-alpha-D-ribosyltransferase (glutamate-amidating) | H2O + L-glutamine zwitterion + 5-phosphoribosyl diphosphate ⇌ diphosphate(3-) + 5-phosphonato-D-ribosylaminium(1-) + L-glutamate | intracellular | 2.4.2.14 | BAbS19_I04370 or MetaCyc_GHI6_431_MONOMER | -
MNXR33037_i: hydrogen-carbonate:L-glutamine amido-ligase (ADP-forming, carbamate-phosphorylating) | H2O + 2 ATP + L-glutamine zwitterion + bicarbonate ⇌ 2 H(+) + carbamoyl phosphate(2-) + 2 ADP + L-glutamate + phosphate | intracellular | 6.3.5.5 | BAbS19_I14030 or BAbS19_I14070 or MetaCyc_GHI6_1397_MONOMER or MetaCyc_GHI6_1401_MONOMER | -
MNXR856_i: carbamoyl-phosphate:L-aspartate carbamoyltransferase | H(+) + N-carbamoyl-L-aspartate(2-) + phosphate ⇌ carbamoyl phosphate(2-) + L-aspartate(1-) | intracellular | 2.1.3.2 | BAbS19_II05990 or MetaCyc_GHI6_2644_MONOMER | -
MNXR54990_i: IMP:L-aspartate ligase (GDP-forming) | H(+) + IMP(2-) + L-aspartate(1-) + GTP ⇌ 2 H(+) + GDP(2-) + N(6)-(1,2-dicarboxylatoethyl)-AMP(4-) + phosphate | intracellular | 6.3.4.4 | BAbS19_I15860 or MetaCyc_GHI6_1585_MONOMER | -
MNXR514_i: N6-(1,2-dicarboxyethyl)AMP AMP-lyase (fumarate-forming) | AMP + fumarate(2-) ⇌ N(6)-(1,2-dicarboxylatoethyl)-AMP(4-) | intracellular | 4.3.2.2 | BAbS19_I08090 or MetaCyc_GHI6_801_MONOMER | -
MNXR842_i: L-Asparagine amidohydrolase | NH4(+) + L-aspartate(1-) ⇌ L-asparagine zwitterion + H2O | intracellular | 3.5.1.1, 3.5.1.38, 3.5.5.4 | BAbS19_I18390 or BAbS19_I18410 or MetaCyc_GHI6_1846_MONOMER or MetaCyc_GHI6_1848_MONOMER | -
MNXR844_i: L-aspartate:ammonia ligase (AMP-forming) | H(+) + diphosphate(3-) + AMP + L-asparagine zwitterion ⇌ NH4(+) + ATP + L-aspartate(1-) | intracellular | 6.3.1.1, 6.3.5.4 | BAbS19_I18390 or BAbS19_I18410 | -
MNXR32641_i: L-Aspartate:2-oxoglutarate aminotransferase | oxaloacetate + L-glutamate ⇌ 2-oxoglutarate + L-aspartate(1-) | intracellular | 2.6.1.1 | BAbS19_I14120 or MetaCyc_GHI6_1406_MONOMER | -
MNXR31609_i: L-Glutamate:NADP+ oxidoreductase (transaminating) | H(+) + 2-oxoglutarate + L-glutamine zwitterion + NADPH ⇌ NADP(+) + 2 L-glutamate | intracellular | 1.4.1.13 | BAbS19_I02840 or BAbS19_II00470 or BAbS19_II00480 or BAbS19_I02150 or BAbS19_I14120 or BAbS19_I17080 or MetaCyc_GHI6_2106_MONOMER | -
MNXR31608_i: L-glutamate:NAD+ oxidoreductase (transaminating) | H(+) + NADH(2-) + 2-oxoglutarate + L-glutamine zwitterion ⇌ NAD(+) + 2 L-glutamate | intracellular | 1.4.1.14 | BAbS19_I02840 or BAbS19_II00470 or BAbS19_II00480 or BAbS19_I02150 or BAbS19_I14120 or BAbS19_I17080 or MetaCyc_GHI6_2106_MONOMER | -
MNXR32818_i: L-glutamate:NAD+ oxidoreductase (deaminating) | H2O + NAD(+) + L-glutamate ⇌ H(+) + NADH(2-) + NH4(+) + 2-oxoglutarate | intracellular | 1.4.1.2, 1.4.1.3, 1.4.1.4 | BAbS19_I17080 or BAbS19_I02150 or BAbS19_I02840 or BAbS19_I14120 or BAbS19_II00470 or BAbS19_II00480 or MetaCyc_GHI6_211_MONOMER | -
MNXR33333_i: L-Glutamate:NADP+ oxidoreductase (deaminating) | H2O + NADP(+) + L-glutamate ⇌ H(+) + NH4(+) + 2-oxoglutarate + NADPH | intracellular | 1.4.1.13, 1.4.1.2, 1.4.1.3, 1.4.1.4 | BAbS19_I02150 or BAbS19_I02840 or BAbS19_I14120 or BAbS19_I17080 or BAbS19_II00470 or BAbS19_II00480 or MetaCyc_GHI6_2106_MONOMER or MetaCyc_GHI6_211_MONOMER | -
MNXR30569_i: 4-aminobutanoate:2-oxoglutarate aminotransferase | 4-oxobutanoate + L-glutamate ⇌ 4-aminobutanoate + 2-oxoglutarate | intracellular | 2.6.1.19 | BAbS19_I01810 or MetaCyc_GHI6_3097_MONOMER | -
MNXR31600_i: L-glutamate 1-carboxy-lyase (4-aminobutanoate-forming) | H(+) + L-glutamate ⇌ CO(2) + 4-aminobutanoate | intracellular | 4.1.1.15, 4.1.1.19 | BAbS19_II07990 or BAbS19_II08000 or MetaCyc_GHI6_2846_MONOMER | -
MNXR22781_i: 4-aminobutyrate transaminase (pyruvate dependent) | 4-oxobutanoate + L-alanine zwitterion ⇌ 4-aminobutanoate + pyruvate | intracellular | 2.6.1.-, 2.6.1.96 | BAbS19_I01810 | -
MNXR32635_i: L-Alanine:2-oxoglutarate aminotransferase | pyruvate + L-glutamate ⇌ 2-oxoglutarate + L-alanine zwitterion | intracellular | 2.6.1.2 | BAbS19_I14120 | -
MNXR6370_i: Carbon-dioxide:ammonia ligase (ADP-forming,carbamate-phosphorylating) | 3 H(+) + carbamoyl phosphate(2-) + 2 ADP + phosphate ⇌ CO(2) + NH4(+) + H2O + 2 ATP | intracellular | 6.3.4.16 | MetaCyc_GHI6_1397_MONOMER or MetaCyc_GHI6_1401_MONOMER | -
MNXR869_i: L-Aspartate ammonia-lyase | NH4(+) + fumarate(2-) ⇌ L-aspartate(1-) | intracellular | 3.5.1.38, 4.3.1.1 | BAbS19_I18370 or MetaCyc_GHI6_1844_MONOMER | -
MNXR783_i: L-Citrulline:L-aspartate ligase (AMP-forming) | H(+) + diphosphate(3-) + AMP + (N(omega)-L-arginino)succinate(1-) ⇌ L-citrulline zwitterion + ATP + L-aspartate(1-) | intracellular | 6.3.4.5 | BAbS19_I00670 or MetaCyc_GHI6_68_MONOMER | -
MNXR33036_i: L-aspartate:L-glutamine amido-ligase (AMP-forming) | H2O + ATP + L-glutamine zwitterion + L-aspartate(1-) ⇌ H(+) + diphosphate(3-) + AMP + L-asparagine zwitterion + L-glutamate | intracellular | 6.3.5.4 | BAbS19_I18390 or BAbS19_I18410 or BAbS19_I02840 or BAbS19_II00470 or BAbS19_II00480 | -
MNXR32767_i: L-Glutamate:ammonia ligase (ADP-forming) | H(+) + L-glutamine zwitterion + ADP + phosphate ⇌ NH4(+) + ATP + L-glutamate | intracellular | 6.3.1.2 | BAbS19_I09480 or BAbS19_II04450 or BAbS19_II04780 or BAbS19_II07970 or MetaCyc_GHI6_942_MONOMER | -
MNXR32746_i: L-Glutamine amidohydrolase | H2O + L-glutamine zwitterion ⇌ NH4(+) + L-glutamate | intracellular | 1.4.1.13, 1.4.7.1, 3.5.1.2, 3.5.1.38, 4.3.3.6, 6.3.5.4, 6.3.5.5 | BAbS19_II07970 or BAbS19_I09480 or BAbS19_II04450 or BAbS19_II04780 or MetaCyc_GHI6_2106_MONOMER or MetaCyc_GHI6_2843_MONOMER or MetaCyc_GHI6_1397_MONOMER or MetaCyc_GHI6_1401_MONOMER or MetaCyc_GHI6_1846_MONOMER or MetaCyc_GHI6_1848_MONOMER | -
MNXR32068_i: (S)-1-pyrroline-5-carboxylate:NAD+ oxidoreductase | 2 H2O + (S)-1-pyrroline-5-carboxylate + NAD(+) ⇌ H(+) + NADH(2-) + L-glutamate | intracellular | 1.5.1.-, 1.5.1.12 | BAbS19_II04880 | -
MNXR32829_i: (S)-1-pyrroline-5-carboxylate:NADP+ oxidoreductase | 2 H2O + (S)-1-pyrroline-5-carboxylate + NADP(+) ⇌ H(+) + NADPH + L-glutamate | intracellular | 1.5.1.12 | BAbS19_II04880 or MetaCyc_GHI6_2532_MONOMER | -
MNXR37162_i: L-glutamine:D-fructose-6-phosphate isomerase (deaminating) | L-glutamine zwitterion + beta-D-fructofuranose 6-phosphate(2-) ⇌ 2-ammonio-2-deoxy-D-glucopyranose 6-phosphate(1-) + L-glutamate | intracellular | 2.6.1.16 | BAbS19_II03060 or BAbS19_II06150 or MetaCyc_GHI6_2661_MONOMER | -
MNXR4909_i: Succinate-semialdehyde:NAD+ oxidoreductase | 2 H(+) + NADH(2-) + succinate(2-) ⇌ 4-oxobutanoate + H2O + NAD(+) | intracellular | 1.2.1.16, 1.2.1.24 | BAbS19_I15500 or BAbS19_II07620 or MetaCyc_GHI6_2532_MONOMER | -
MNXR4910_i: Succinate-semialdehyde:NADP+ oxidoreductase | 2 H(+) + succinate(2-) + NADPH ⇌ 4-oxobutanoate + H2O + NADP(+) | intracellular | 1.2.1.16, 1.2.1.79 | BAbS19_I15500 or BAbS19_II07620 or MetaCyc_GHI6_2990_MONOMER or MetaCyc_GHI6_2532_MONOMER | -
MNXR782_i: 2-(Nomega-L-arginino)succinate arginine-lyase (fumarate-forming) | L-argininium(1+) + fumarate(2-) ⇌ (N(omega)-L-arginino)succinate(1-) | intracellular | 4.3.2.1 | BAbS19_I18600 or MetaCyc_GHI6_1867_MONOMER | -

Genes: BAbS19_I04370, MetaCyc_GHI6_431_MONOMER, BAbS19_I08090, MetaCyc_GHI6_801_MONOMER, BAbS19_I15860, MetaCyc_GHI6_1585_MONOMER, BAbS19_I14030, BAbS19_I14070, MetaCyc_GHI6_1397_MONOMER, MetaCyc_GHI6_1401_MONOMER, BAbS19_II05990, MetaCyc_GHI6_2644_MONOMER, BAbS19_I18390, BAbS19_I18410, MetaCyc_GHI6_1846_MONOMER, MetaCyc_GHI6_1848_MONOMER, BAbS19_I14120, MetaCyc_GHI6_1406_MONOMER, BAbS19_I00670, MetaCyc_GHI6_68_MONOMER, BAbS19_I18370, MetaCyc_GHI6_1844_MONOMER, BAbS19_I18600, MetaCyc_GHI6_1867_MONOMER, BAbS19_I15500, BAbS19_II07620, MetaCyc_GHI6_2532_MONOMER, MetaCyc_GHI6_2990_MONOMER, BAbS19_I02840, BAbS19_II00470, BAbS19_II00480, BAbS19_I02150, BAbS19_I17080, MetaCyc_GHI6_2106_MONOMER, MetaCyc_GHI6_211_MONOMER, BAbS19_II07990, BAbS19_II08000, MetaCyc_GHI6_2846_MONOMER, BAbS19_I09480, BAbS19_II04450, BAbS19_II04780, BAbS19_II07970, MetaCyc_GHI6_942_MONOMER, MetaCyc_GHI6_2843_MONOMER, BAbS19_II04880, BAbS19_II03060, BAbS19_II06150, MetaCyc_GHI6_2661_MONOMER, BAbS19_I01810, MetaCyc_GHI6_3097_MONOMER